1778.15 (emmamglass/ProbioticsAndWomensHealth): Histidine metabolism
Organism: Mycobacterium gordonae
14 reactions and 32 genes.
The model file names no subsystems; reactions are grouped by the subsystem or pathway that their identifiers have in BiGG, VMH, KEGG or MetaCyc, so a group may be only a fragment of its pathway.
The model names genes by KEGG entries, such as mkn:MKAN_09825. These are probably homologs, not this organism's own genes.

- Imidazole acetaldehyde + H2O + NAD <-> 4-Imidazoleacetate + NADH + 2 H+ in the cytosol. Imidazole acetaldehyde:NAD+ oxidoreductase (EC 1.2.1.3), encoded by mkn:MKAN_09825 or mir:OCQ_12480 or mav:MAV_0713 or mrh:MycrhN_0082 or mll:B1R94_13695 or mmi:MMAR_0472 or msg:MSMEI_0320 or mia:OCU_11780 or rop:ROP_pROB01-04030 or mhad:B586_01640 or mkn:MKAN_22845 or mkn:MKAN_05790.
- 3-Methylhistamine + H2O + O2 -> Methylimidazoleacetaldehyde + NH3 + H2O2 in the cytosol. N-Methylhistamine:Oxygen Oxidoreductase (Deaminating) (Copper-Containing) (EC 1.4.3.4), encoded by mia:OCU_11590 or mft:XA26_34530 or mcx:BN42_41214.
- ATP + PRPP -> Phosphoribosyl-ATP + PPi + H+ in the cytosol. Phosphoribosyladenosine Triphosphate:Pyrophosphate Phosphoribosyltransferase (EC 2.4.2.17), encoded by mkn:MKAN_02295.
- H2O + Phosphoribosyl-ATP -> Phosphoribosyl-AMP + PPi + 2 H+ in the cytosol. Phosphoribosyl-Atp Pyrophosphatase (EC 3.6.1.31), encoded by mshg:MSG_02988.
- H2O + Phosphoribosyl-AMP <-> phosphoribosylformiminoaicar-phosphate in the cytosol. 1-(5-phospho-D-ribosyl)-AMP 1,6-hydrolase (EC 3.5.4.19), encoded by mgi:Mflv_3606.
- phosphoribosylformiminoaicar-phosphate <-> phosphoribulosylformimino-AICAR-phosphate in the cytosol. 1-(5-Phosphoribosyl)-5-[(5-Phosphoribosylamino)Methylideneamino]Imidazole-4-Carboxamide Ketol-Isomerase (EC 5.3.1.16), encoded by bbe:BBR47_52670.
- phosphoribulosylformimino-AICAR-phosphate + L-Glutamine -> L-Glutamate + H+ + D-erythro-imidazol-glycerol-phosphate + AICAR in the cytosol. GLUTAMIDOTRANS-RXN (EC 2.4.2.-, 4.1.3.-, 4.3.2.10), encoded by mcht:MCHIJ_40510 or mnv:MNVI_38610.
- L-Glutamate + imidazole acetol-phosphate <-> L-histidinol-phosphate + 2-Oxoglutarate in the cytosol. 5-Amino-2-oxopentanoate:2-oxoglutarate aminotransferase (EC 2.6.1.9), encoded by mmal:CKJ54_09825 or mpa:MAP_1294 or mti:MRGA423_23770.
- H2O + L-histidinol-phosphate -> Phosphate + L-Histidinol in the cytosol. HISTIDPHOS-RXN (EC 3.1.3.15), encoded by mkn:MKAN_22365 or pary:A4V02_02875.
- L-Histidinol + NAD <-> NADH + H+ + L-Histidinal in the cytosol. Histidinol dehydrogenase (EC 1.1.1.23), encoded by mkn:MKAN_27845.
- L-Histidinal + H2O + NAD <-> L-Histidine + NADH + 2 H+ in the cytosol. Histidinal dehydrogenase (EC 1.1.1.23), encoded by mkn:MKAN_27845.
- 3 S-Adenosyl-L-methionine + L-Histidine <-> Hercynine + 3 S-Adenosyl-homocysteine + 3 H+ in the cytosol. S-adenosyl-L-methionine:L-histidine Nalpha-methyltransferase (EC 2.1.1.44), encoded by scl:sce7073 or mmi:MMAR_5212 or alo:CRK56189.
- H+ + L-Histidine -> Histamine + CO2 in the cytosol. L-Histidine Carboxy-Lyase (Histamine-Forming) (EC 4.1.1.22, 4.1.1.28), encoded by lep:Lepto7376_0439.
- D-erythro-imidazol-glycerol-phosphate -> imidazole acetol-phosphate + H2O in the cytosol. D-erythro-1-(Imidazol-4-yl)glycerol 3-phosphate hydro-lyase (EC 4.2.1.19), encoded by mcx:BN42_21523.

Genes: mkn:MKAN_09825, mir:OCQ_12480, mav:MAV_0713, mrh:MycrhN_0082, mll:B1R94_13695, mmi:MMAR_0472, msg:MSMEI_0320, mia:OCU_11780, rop:ROP_pROB01-04030, mhad:B586_01640, mkn:MKAN_22845, mkn:MKAN_05790, mia:OCU_11590, mft:XA26_34530, mcx:BN42_41214, mkn:MKAN_27845, mcx:BN42_21523, mcht:MCHIJ_40510, mnv:MNVI_38610, scl:sce7073, mmi:MMAR_5212, alo:CRK56189, mkn:MKAN_02295, bbe:BBR47_52670, mmal:CKJ54_09825, mpa:MAP_1294, mti:MRGA423_23770, mkn:MKAN_22365, pary:A4V02_02875, lep:Lepto7376_0439, mshg:MSG_02988, mgi:Mflv_3606